One subsystem of Enterobacter-Hormaechei (paromita98/RECONSTRUCTION-OF-GENOME-SCALE-METABOLIC-MODEL), a genome-scale metabolic model of Enterobacter hormaechei: 10 reactions and 6 genes.

1. GTP 7,8-8,9-dihydrolase (diphosphate-forming), EC 3.5.4.25
   3 H2O + GTP → PPi + 3 H+ + Formate + 2,5-Diamino-6-(5'-phosphoribosylamino)-4-pyrimidineone  (cytosol)
   Genes: NZ_CP035385_1_2608931_2609509
   KEGG R00425; MetaNetX MNXR100455

2. 2,5-Diamino-6-hydroxy-4-(5-phosphoribosylamino)-pyrimidine 2-aminohydrolase, EC 3.5.4.26
   H2O + H+ + 2,5-Diamino-6-(5'-phosphoribosylamino)-4-pyrimidineone → NH3 + 5-Amino-6--5-phosphoribosylaminouracil  (cytosol)
   Genes: NZ_CP035385_1_1003253_1004329
   KEGG R03459; MetaNetX MNXR97435

3. 5-amino-6-(5-phosphoribitylamino)uracil:NADP+ 1'-oxidoreductase, EC 1.1.1.193
   NADP + 5-Amino-6--5-phosphoribitylaminouracil ⇌ H+ + NADPH + 5-Amino-6--5-phosphoribosylaminouracil  (cytosol)
   Genes: NZ_CP035385_1_1003718_1004332
   KEGG R03458; MetaNetX MNXR95898

4. D-ribulose 5-phosphate formate-lyase (L-3,4-dihydroxybutan-2-one 4-phosphate-forming), EC 4.1.99.12
   D-Ribulose5-phosphate → H+ + Formate + 3-4-dihydroxy-2-butanone4-phosphate  (cytosol)
   Genes: NZ_CP035385_1_4075442_4074804
   KEGG R07281; MetaNetX MNXR97178

5. 5-amino-6-(D-ribitylamino)uracil butanedionetransferase, EC 2.5.1.78
   4--1-D-Ribitylamino-5-aminouracil + 3-4-dihydroxy-2-butanone4-phosphate ⇌ 2 H2O + Phosphate + H+ + 6-7-Dimethyl-8--1-D-ribityllumazine  (cytosol)
   Genes: NZ_CP035385_1_1004444_1004908
   KEGG R04457; MetaNetX MNXR97501

6. 6,7-Dimethyl-8-(1-D-ribityl)lumazine:6,7-dimethyl-8-(1-D-ribityl)lumazine 2,3-butanediyltransferase, EC 2.5.1.9
   H+ + 2 6-7-Dimethyl-8--1-D-ribityllumazine → Riboflavin + 4--1-D-Ribitylamino-5-aminouracil  (cytosol)
   Genes: NZ_CP035385_1_2012741_2013337
   KEGG R00066; MetaNetX MNXR103430

7. ATP:riboflavin 5'-phosphotransferase, EC 2.7.1.26
   Riboflavin + ATP → H+ + ADP + FMN  (cytosol)
   KEGG R00549; MetaNetX MNXR103429

8. ATP:FMN adenylyltransferase, EC 2.7.7.2
   ATP + FMN ⇌ PPi + FAD  (cytosol)
   KEGG R00161; MetaNetX MNXR95501

9. 2,5-diamino-6-ribitylamino-4(3H)-pyrimidinone 5'-phosphate deaminase, EC 3.5.4.26
   H2O + H+ + 2,5-diamino-6-ribitylamino-4(3H)-pyrimidinone 5'-phosphate → NH3 + 5-Amino-6--5-phosphoribitylaminouracil  (cytosol)
   Genes: NZ_CP035385_1_1003253_1004329
   KEGG R09377; MetaNetX MNXR112805

10. pyrimidine phosphatase, EC 3.1.3.104
   H2O + 5-Amino-6--5-phosphoribitylaminouracil → Phosphate + 4--1-D-Ribitylamino-5-aminouracil  (cytosol)
   KEGG R07280; MetaNetX MNXR96145

Subsystem: flavin biosynthesis I (bacteria and plants)